Lipopolysaccharide biosynthesis in Candidatus Gastranaerophilales bacterium MH_37
Subsystem of 1906168.0 (lanl/friendlyNets), a genome-scale metabolic model of Candidatus Gastranaerophilales bacterium MH_37. It holds 18 reactions and 12 genes.
The model file names no subsystems; reactions are grouped by the subsystem or pathway that their identifiers have in BiGG, VMH, KEGG or MetaCyc, so a group may be only a fragment of its pathway.

1. phosphoenolpyruvate:D-arabinose-5-phosphate C-(1-carboxyvinyl)transferase (phosphate-hydrolysing, 2-carboxy-2-oxoethyl-forming) (rxn02331_c0), EC 2.5.1.55, 4.1.2.16
   H2O + Phosphoenolpyruvate + D-Arabinose5-phosphate → 3-Deoxy-D-manno-octulosonate8-phosphate + Phosphate  (cytosol)
   Genes: MCX4274239.1

2. 3-Deoxy-D-manno-octulosonate-8-phosphate 8-phosphohydrolase (rxn02404_c0), EC 3.1.3.45
   H2O + 3-Deoxy-D-manno-octulosonate8-phosphate → KDO + Phosphate  (cytosol)
   Genes: MCX4274821.1 or MCX4274977.1

3. CTP:3-deoxy-D-manno-octulosonate cytidylyltransferase (rxn02405_c0), EC 2.7.7.38
   CTP + KDO → CMP-KDO + PPi + H+  (cytosol)
   Genes: MCX4274196.1

4. CMP-3-deoxy-D-manno-oct-2-ulosonate:(KDO)-lipid IVA 3-deoxy-D-manno-oct-2-ulosonate transferase (rxn03439_c0), EC 2.4.99.13
   KDO-lipid IV(A) + CMP-KDO ⇌ kdo2-lipid iva + CMP + H+  (cytosol)
   Genes: MCX4274513.1

5. Endotoxin Synthesis (lauroyl transferase) (rxn06865_c0), EC 2.3.1.-, 2.3.1.241
   kdo2-lipid iva + Dodecanoyl-ACP → Lauroyl-KDO2-lipid IV(A) + ACP  (cytosol)

6. Endotoxin Synthesis (myristoyl transferase) (rxn06848_c0), EC 2.3.1.-
   Lauroyl-KDO2-lipid IV(A) + Myristoyl-ACP → kdo2-lipid a + ACP  (cytosol)

7. CMP-3-deoxy-D-manno-oct-2-ulosonate:lipid IVA 3-deoxy-D-manno-oct-2-ulosonate transferase (rxn03182_c0), EC 2.4.99.12
   CMP-KDO + Lipid IV(A) ⇌ CMP + H+ + KDO-lipid IV(A)  (cytosol)
   Genes: MCX4274513.1

8. (R)-3-Hydroxytetradecanoly-[acyl-carrier-protein]:UDP-N-acetyl-glucosamine 3-O-(3-hydroxytetradecanoyl)transferase (rxn06729_c0), EC 2.3.1.129
   UDP-N-acetylglucosamine + H+ + HMA → UDP-3-O-(beta-hydroxymyristoyl)-N-acetylglucosamine + ACP  (cytosol)
   Genes: MCX4274603.1 or MCX4274589.1

9. UDP-3-O-[(3R)-3-hydroxymyristoyl]-N-acetylglucosamine amidohydrolase (rxn03146_c0), EC 3.5.1.108
   H2O + UDP-3-O-(beta-hydroxymyristoyl)-N-acetylglucosamine → Acetate + UDP-3-O-(beta-hydroxymyristoyl)-D-glucosamine  (cytosol)

10. (3R)-3-hydroxymyristoyl-[acyl-carrier protein]:UDP-3-O-[(3R)-3-hydroxymyristoyl]-alpha-D-glucosamine N-acetyltransferase (rxn06723_c0), EC 2.3.1.191
   UDP-3-O-(beta-hydroxymyristoyl)-D-glucosamine + HMA → UDP-2,3-bis(3-hydroxytetradecanoyl)glucosamine + ACP  (cytosol)
   Genes: MCX4274592.1

11. UDP-2,3-bis[(3R)-3-hydroxymyristoyl]-alpha-D-glucosamine 2,3-bis[(3R)-3-hydroxymyristoyl]-beta-D-glucosaminyl 1-phosphate phosphohydrolase (rxn03130_c0), EC 3.6.1.54
   H2O + UDP-2,3-bis(3-hydroxytetradecanoyl)glucosamine → Lipid X + 2 H+ + UMP  (cytosol)
   Genes: MCX4275051.1

12. UDP-2,3-bis(3-hydroxytetradecanoyl)glucosamine:2,3-bis-(3-hydroxytetradecanoyl)-alpha-D-glucosaminyl-1-phosphate 2,3-bis(3-hydroxytetradecanoyl)-glucosaminyltransferase (rxn03159_c0), EC 2.4.1.182
   UDP-2,3-bis(3-hydroxytetradecanoyl)glucosamine + Lipid X → UDP + Lipid A disaccharide  (cytosol)

13. ATP:2,3,2',3'-tetrakis(3-hydroxytetradecanoyl)-D-glucosaminyl-beta-D-1,6-glucosaminyl-alpha-phosphate 4-O'-phosphotransferase (rxn03181_c0), EC 2.7.1.130
   Lipid A disaccharide + ATP → Lipid IV(A) + ADP + H+  (cytosol)
   Genes: MCX4275783.1

14. D-glycero-beta-D-manno-heptose-7-phosphate aldose-ketose-isomerase (rxn03917_c0), EC 5.3.1.28
   Sedoheptulose7-phosphate → D-Glycero-D-manno-heptose7-phosphate  (cytosol)

15. ATP:D-glycero-beta-D-manno-heptose 7-phosphate 1-phosphotransferase (rxn03918_c0), EC 2.7.1.167
   D-Glycero-D-manno-heptose7-phosphate + ATP → D-Glycero-D-manno-heptose1-7-bisphosphate + ADP + H+  (cytosol)
   Genes: MCX4275594.1 or MCX4274593.1 or MCX4275594.1 or MCX4274593.1

16. D-glycero-beta-D-manno-heptose 1,7-bisphosphate 7-phosphohydrolase (rxn03919_c0), EC 3.1.3.82
   H2O + D-Glycero-D-manno-heptose1-7-bisphosphate → Phosphate + D-Glycero-D-manno-heptose1-phosphate  (cytosol)

17. ATP:D-glycero-beta-D-manno-heptose 1-phosphate adenylyltransferase (rxn03916_c0), EC 2.7.7.70
   D-Glycero-D-manno-heptose1-phosphate + ATP → ADP-D-glycero-D-manno-heptose + PPi  (cytosol)
   Genes: MCX4275594.1 or MCX4274593.1 or MCX4275594.1 or MCX4274593.1

18. ADP-D-glycero-D-manno-heptose 6-epimerase (rxn03511_c0), EC 5.1.3.20
   ADP-D-glycero-D-manno-heptose → ADP-L-glycero-D-manno-heptose  (cytosol)

Genes: MCX4275783.1, MCX4274239.1, MCX4275594.1, MCX4274593.1, MCX4274821.1, MCX4274977.1, MCX4274592.1, MCX4274196.1, MCX4274513.1, MCX4274603.1, MCX4274589.1, MCX4275051.1